One subsystem of Leptolyngbya_sp.O-77 (paromita98/RECONSTRUCTION-OF-GENOME-SCALE-METABOLIC-MODEL), a genome-scale metabolic model of an organism or community that the file does not name: 9 reactions and 1 gene.

reaction | equation | compartment | EC | gene rule | PMID
AMP:diphosphate phospho-D-ribosyltransferase | Adenine + PRPP -> PPi + H+ + AMP | cytosol | 2.4.2.7 | NZ_AP017367_1_1207326_1206817 | -
IMP:diphosphate phospho-D-ribosyltransferase | PRPP + HYXN -> PPi + H+ + IMP | cytosol | 2.4.2.8 | - | -
GMP:diphosphate 5-phospho-alpha-D-ribosyltransferase | PRPP + Guanine -> PPi + H+ + GMP | cytosol | 2.4.2.7 | NZ_AP017367_1_1207326_1206817 | -
XMP:pyrophosphate phosphoribosyltransferase | PRPP + XAN -> PPi + H+ + XMP | cytosol | 2.4.2.8 | - | -
1-(5'-Phosphoribosyl)-5-amino-4-imidazolecarboxamide:pyrophosphate phosphoribosyltransferase | PRPP + 5-Amino-4-imidazolecarboxyamide -> PPi + H+ + AICAR | cytosol | 2.4.2.7 | NZ_AP017367_1_1207326_1206817 | -
adenine phosphoribosyltransferase | PPi + H+ + AICAR <-> PRPP + C04051 | cytosol | 2.4.2.7 | NZ_AP017367_1_1207326_1206817 | -
6-thioinosine 5'-monophosphate:diphosphate phospho-D-ribosyltransferase | PRPP + Mercaptopurine <-> PPi + 6-Thioinosine 5'-monophosphate | cytosol | 2.4.2.8 | - | -
6-methylthiopurine 5'-monophosphate ribonucleotide:diphosphate phospho-D-ribosyltransferase | PRPP + 6-Methylmercaptopurine -> PPi + 6-Methylthioinosine-5'-monophosphate | cytosol | 2.4.2.8 | - | -
6-thioguanosine monophosphate:diphosphate phospho-D-ribosyltransferase | PRPP + Thioguanine <-> PPi + 6-Thioguanosine monophosphate | cytosol | 2.4.2.8 | - | -

Subsystem: adenine salvage